Leaf41 (apachecolab/GEM-Generation-Pipeline): Purine catabolism
Organism: an organism or community that the file does not name
13 reactions and 14 genes.

1. Adenosine deaminase, EC 3.5.4.4
   Adenosine + H_2O + H+ -> Inosine + Ammonium  (cytosol)
   Genes: WP_056848136.1

2. Purine-nucleoside phosphorylase (Inosine), EC 2.4.2.1, 2.4.2.15
   Inosine + Phosphate <-> Hypoxanthine + Alpha-D-Ribose 1-phosphate  (cytosol)
   Genes: WP_056848582.1

3. Purine-nucleoside phosphorylase (Deoxyinosine), EC 2.4.2.1, 2.4.2.4
   Deoxyinosine + Phosphate <-> 2-Deoxy-D-ribose 1-phosphate + Hypoxanthine  (cytosol)
   Genes: WP_056848582.1

4. Purine-nucleoside phosphorylase (Deoxyadenosine), EC 2.4.2.1
   Deoxyadenosine + Phosphate <-> 2-Deoxy-D-ribose 1-phosphate + Adenine  (cytosol)
   Genes: WP_056848582.1

5. Purine-nucleoside phosphorylase (Deoxyguanosine), EC 2.4.2.1, 2.4.2.4
   Deoxyguanosine + Phosphate <-> 2-Deoxy-D-ribose 1-phosphate + Guanine  (cytosol)
   Genes: WP_056848582.1

6. Guanine deaminase, EC 3.5.4.3
   Guanine + H_2O + H+ -> Ammonium + Xanthine  (cytosol)
   Genes: WP_056849514.1

7. Xanthine dehydrogenase, EC 1.17.1.4
   H_2O + NAD+ + Xanthine -> H+ + NADH + Urate  (cytosol)
   Genes: WP_056849056.1 or WP_056849663.1 or WP_056850235.1 or (WP_056849054.1 and WP_056849056.1)

8. Uricase, EC 1.7.3.3
   2 H_2O + O_2 + Urate -> Allantoin + CO_2 + Hydrogen peroxide  (cytosol)
   Genes: WP_056851912.1

9. Allantoinase, EC 3.5.2.5
   Allantoin + H_2O -> Allantoate + H+  (cytosol)
   Genes: WP_056848835.1 or WP_056851104.1 or WP_056851346.1 or WP_056851460.1

10. Allantoate amidohydrolase, EC 3.5.3.9
   Allantoate + 2 H_2O + 2 H+ -> CO_2 + 2 Ammonium + (-)-Ureidoglycolate  (cytosol)

11. Xanthine phosphoribosyltransferase, EC 2.4.2.22, 2.4.2.8
   5-Phospho-alpha-D-ribose 1-diphosphate + Xanthine -> Diphosphate + Xanthosine 5'-phosphate  (cytosol)
   Genes: WP_056850553.1

12. Purine-nucleoside phosphorylase (Guanosine), EC 2.4.2.1, 2.4.2.15
   Guanosine + Phosphate <-> Guanine + Alpha-D-Ribose 1-phosphate  (cytosol)
   Genes: WP_056848582.1

13. 5'-nucleotidase (IMP), EC 3.1.3.5, 3.1.3.99
   H_2O + IMP -> Inosine + Phosphate  (cytosol)
   Genes: WP_056848607.1